AGORA2 Streptococcus agalactiae GB00548: genome-scale metabolic model of Streptococcus agalactiae GB00548 (version 2.01)
AGORA2 reconstructs the metabolism of human-associated microbes: drafts from KBase/ModelSEED refined with the DEMETER pipeline (Heinken et al. 2023, PMID 36658342).

The model has 2196 reactions, 1977 metabolites and 893 genes. Metabolites by compartment: cytosol 1516, extracellular space 461.

Subsystems (reactions, genes):
- Exchange/demand reaction: 475, 123
- Transport, extracellular: 466, 126
- Drug metabolism: 174, 3
- Glycerophospholipid metabolism: 132, 42
- Fatty acid synthesis: 120, 9
- Nucleotide interconversion: 70, 49
- Cell wall biosynthesis: 61, 35
- Glycolysis/gluconeogenesis: 34, 46
- Folate metabolism: 29, 28
- Xenobiotics metabolism: 27, 22
- Methionine and cysteine metabolism: 24, 30
- Pyruvate metabolism: 23, 37
- Pyrimidine synthesis: 22, 21
- Arginine and proline metabolism: 19, 25
- Pentose phosphate pathway: 19, 32
- Aminosugar metabolism: 19, 29
- Starch and sucrose metabolism: 19, 12
- Ubiquinone and other terpenoid-quinone biosynthesis: 18, 3
- Pentose and glucuronate interconversions: 18, 23
- Peptide metabolism: 18, 3
- Glycine, serine, alanine, and threonine metabolism: 17, 18
- Fructose and mannose metabolism: 16, 24
- Flavonoid, isoflavonoid, and polyphenol metabolism: 16, 12
- Purine catabolism: 14, 16
- NAD metabolism: 14, 17
- Vitamin B2 metabolism: 13, 15
- Histidine metabolism: 13, 5
- Reactions with no subsystem: 13, 17
- Pyrimidine catabolism: 12, 13
- Valine, leucine, and isoleucine metabolism: 12, 6
- Fatty acid oxidation: 11, 11
- Purine synthesis: 11, 11
- Phenylalanine metabolism: 11, 16
- CoA synthesis: 10, 11
- Vitamin B12 metabolism: 10, 0
- Thiamine metabolism: 10, 17
- Propanoate metabolism: 9, 17
- Terpenoid backbone biosynthesis: 9, 7
- Miscellaneous: 9, 12
- Alanine and aspartate metabolism: 8, 8
- Galactose metabolism: 8, 9
- Vitamin B6 metabolism: 7, 7
- Beta-alanine metabolism: 7, 11
- Heme synthesis: 7, 1
- Squalene and cholesterol synthesis: 7, 14
- Tryptophan metabolism: 6, 6
- Lysine metabolism: 6, 5
- Glutamate metabolism: 6, 6
- Glyoxylate and dicarboxylate metabolism: 6, 7
- Inositol phosphate metabolism: 6, 5
- Butanoate metabolism: 5, 10
- Sulfur metabolism: 5, 10
- Glutathione metabolism: 5, 7
- Urea cycle: 5, 5
- Nucleotide salvage pathway: 4, 8
- Nucleotide sugar metabolism: 4, 9
- Tetrahydrobiopterin metabolism: 4, 4
- Cholesterol metabolism: 4, 3
- O-glycan degradation: 4, 1
- Vitamin A metabolism: 4, 6
- Tyrosine metabolism: 3, 8
- Bile acid metabolism: 3, 6
- Geraniol degradation: 3, 5
- Fatty acid biosynthesis: 3, 1
- Benzoate degradation: 2, 3
- Zeatin biosynthesis: 2, 2
- Toluene degradation: 2, 2
- Aminobenzoate degradation: 2, 2
- Plant polysaccharide degradation: 2, 2
- N-glycan degradation: 2, 1
- Ascorbate and aldarate metabolism: 2, 4
- Biotin metabolism: 2, 5
- Atrazine degradation: 2, 4
- C5-branched dibasic acid metabolism: 2, 4
- tRNA Charging: 2, 1
- Lipopolysaccharide biosynthesis: 2, 3
- Histone phosphorylation: 2, 4
- Limonene and pinene degradation: 2, 2
- Unassigned: 2, 6
- Selenoamino acid metabolism: 2, 4
- ROS detoxification: 2, 2
- Taurine and hypotaurine metabolism: 2, 4
- Others: 2, 5
- Carbon fixation pathways in prokaryotes: 1, 1
- Steroid metabolism: 1, 1
- Sphingolipid metabolism: 1, 2
- Biosynthesis of siderophore group nonribosomal peptides: 1, 3
- Primary amine metabolism: 1, 5
- Citric acid cycle: 1, 2
- Cyanoamino acid metabolism: 1, 3
- Oxidative phosphorylation: 1, 2
- Lipoate metabolism: 1, 2
- CoA catabolism: 1, 1
- Bile acid synthesis: 1, 3